Arginine biosynthesis - Mycobacterium tuberculosis variant africanum
KEGG pathway maf00220
Organism: Mycobacterium tuberculosis variant africanum (Prokaryotes > Bacteria > Actinomycetota > Mycobacterium)
Derived from the reference map by orthology, which does not show that the pathway is active here.
Class: Metabolism > Amino acid metabolism

[Ornithine-ammonia cycle (module M00978, complete in this genome)]
1. Ammonia => L-Glutamine. ATP + L-Glutamate + Ammonia <=> ADP + Orthophosphate + L-Glutamine (R00253, EC 6.3.1.2). Catalysed by glutamine synthetase: glnA3 (MAF_19000), glnA1 (MAF_22320), glnA2 (MAF_22340), glnA4 (MAF_28650).
2. L-Glutamine => Carbamoyl phosphate. 2 ATP + L-Glutamine + HCO3- + H2O <=> 2 ADP + Orthophosphate + L-Glutamate + Carbamoyl phosphate (R00575, EC 6.3.5.5). Catalysed by carbamoyl-phosphate synthase large subunit: carB (MAF_14060); carbamoyl-phosphate synthase small subunit: carA (MAF_14050).
3. Carbamoyl phosphate => L-Citrulline. Carbamoyl phosphate + L-Ornithine <=> Orthophosphate + L-Citrulline (R01398, EC 2.1.3.3). Catalysed by ornithine carbamoyltransferase: argF (MAF_16690).
4. L-Citrulline => N-(L-Arginino)succinate. ATP + L-Citrulline + L-Aspartate <=> AMP + Diphosphate + N-(L-Arginino)succinate (R01954, EC 6.3.4.5). Catalysed by argininosuccinate synthase: argG (MAF_16710).
5. N-(L-Arginino)succinate => L-Arginine. N-(L-Arginino)succinate <=> Fumarate + L-Arginine (R01086, EC 4.3.2.1). Catalysed by argininosuccinate lyase: argH (MAF_16720).
6. L-Arginine => CO2 + Ammonia. L-Arginine + 2 H2O <=> L-Ornithine + CO2 + 2 Ammonia (R13308, EC 3.5.3.27). Catalysed by arginine dihydrolase: MAF_23350.

[Ornithine biosynthesis, glutamate => ornithine (module M00028, complete in this genome)]
1. L-Glutamate => N-Acetyl-L-glutamate. Acetyl-CoA + L-Glutamate <=> CoA + N-Acetyl-L-glutamate (R00259, EC 2.3.1.1). Catalysed by amino-acid N-acetyltransferase: MAF_27520; glutamate N-acetyltransferase / amino-acid N-acetyltransferase: argJ (MAF_16660); N-acetylglutamate synthase: MAF_04300.
2. N-Acetyl-L-glutamate => N-Acetyl-L-glutamate 5-phosphate. ATP + N-Acetyl-L-glutamate <=> ADP + N-Acetyl-L-glutamate 5-phosphate (R02649, EC 2.7.2.8). Catalysed by acetylglutamate kinase: argB (MAF_16670).
3. N-Acetyl-L-glutamate 5-phosphate => N-Acetyl-L-glutamate 5-semialdehyde. N-Acetyl-L-glutamate 5-semialdehyde + Orthophosphate + NADP+ <=> N-Acetyl-L-glutamate 5-phosphate + NADPH + H+ (R03443, EC 1.2.1.38). Catalysed by N-acetyl-gamma-glutamyl-phosphate reductase: argC (MAF_16650).
4. N-Acetyl-L-glutamate 5-semialdehyde => N-Acetylornithine. N-Acetylornithine + 2-Oxoglutarate <=> N-Acetyl-L-glutamate 5-semialdehyde + L-Glutamate (R02283, EC 2.6.1.11). Catalysed by acetylornithine/N-succinyldiaminopimelate aminotransferase: argD (MAF_16680).
5. N-Acetylornithine <=> L-Ornithine. N-Acetylornithine + L-Glutamate <=> L-Ornithine + N-Acetyl-L-glutamate (R02282, EC 2.3.1.35). Catalysed by glutamate N-acetyltransferase / amino-acid N-acetyltransferase: argJ.

[Further reactions]
* L-Glutamate <=> Ammonia. L-Glutamate + NAD+ + H2O <=> 2-Oxoglutarate + Ammonia + NADH + H+ (R00243, EC 1.4.1.2). Catalysed by glutamate dehydrogenase: gdh (MAF_24930).
* L-Arginine <=> L-Citrulline. L-Arginine + H2O <=> L-Citrulline + Ammonia (R00552, EC 3.5.3.6). Catalysed by arginine deiminase: arcA (MAF_10110).
* L-Glutamine => Ammonia. L-Glutamine + H2O <=> L-Glutamate + Ammonia (R00256, EC 3.5.1.2, 6.3.5.5). Catalysed by carbamoyl-phosphate synthase large subunit: carB; carbamoyl-phosphate synthase small subunit: carA; phosphoribosylformylglycinamidine synthase subunit PurQ / glutaminase: purQ (MAF_08000).
* Urea => Ammonia + HCO3-. Urea + 2 H2O <=> HCO3- + 2 Ammonia (R13420, EC 3.5.1.5). Catalysed by urease subunit alpha: ureC (MAF_18720); urease subunit beta: ureB (MAF_18710); urease subunit gamma: ureA (MAF_18700).
* 2-Oxoglutarate => L-Glutamate. L-Alanine + 2-Oxoglutarate <=> Pyruvate + L-Glutamate (R00258, EC 2.6.1.2). Catalysed by alanine-synthesizing transaminase: aspC (MAF_03390).

[Modules complete in this genome]
* Ornithine biosynthesis, glutamate => ornithine (M00028)
* Arginine biosynthesis, ornithine => arginine (M00844)
* Ornithine-ammonia cycle (M00978)
